SRR9275470.asm1 (Gibbons-Lab/2021_microbiome_course_data): Lysine metabolism
Organism: an organism or community that the file does not name
4 reactions and 4 genes.
The model file names no subsystems; reactions are grouped by the subsystem or pathway that their identifiers have in BiGG, VMH, KEGG or MetaCyc, so a group may be only a fragment of its pathway.

reaction | equation | compartment | EC | gene rule | PMID
L-aminoadipate-semialdehyde dehydrogenase (NADH) | L 2 Aminoadipate 6 semialdehyde + H2O + NAD+ → L 2 Aminoadipate + 2 H+ + NADH | cytosol | 1.2.1.31 | - | -
2 aminoadipate transaminase | 2 Oxoadipate + L-Glutamate ⇌ L 2 Aminoadipate + 2-Oxoglutarate | cytosol | 2.6.1.39 | k141_42_164 or k141_64_77 or k141_86_41 | -
Glutaryl-CoA synthetase | ATP + CoA + Glutarate → ADP + Glutaryl-CoA mitochondria + Phosphate | cytosol | 6.2.1.6 | k141_64_96 | -
Glutaryl CoAdihydrolipoamide S succinyltransferase | S-Glutaryldihydrolipoamide + CoA ⇌ Dihydrolipoamide + Glutaryl-CoA mitochondria | cytosol | 2.3.1.61 | - | -

Genes: k141_42_164, k141_64_77, k141_86_41, k141_64_96